A KEGG organism pathway
Organism: Chryseobacterium sp. JV274 (Prokaryotes > Bacteria > Bacteroidota > Chryseobacterium)
Projected from a reference pathway through KEGG orthologs, so not all of it need apply to this organism.

Reaction sequence 1:
(1) Dimethylallyl diphosphate + Isopentenyl diphosphate => Geranyl diphosphate. Dimethylallyl diphosphate + Isopentenyl diphosphate <=> Diphosphate + Geranyl diphosphate (R01658, EC 2.5.1.1). Catalysed by geranylgeranyl diphosphate synthase, type II: CHRYMOREF3P_4004.
(2) Geranyl diphosphate + Isopentenyl diphosphate => trans,trans-Farnesyl diphosphate. Geranyl diphosphate + Isopentenyl diphosphate <=> Diphosphate + trans,trans-Farnesyl diphosphate (R02003, EC 2.5.1.10). Catalysed by geranylgeranyl diphosphate synthase, type II: CHRYMOREF3P_4004.
(3) trans,trans-Farnesyl diphosphate + Isopentenyl diphosphate => Geranylgeranyl diphosphate. trans,trans-Farnesyl diphosphate + Isopentenyl diphosphate <=> Diphosphate + Geranylgeranyl diphosphate (R02061, EC 2.5.1.29). Catalysed by geranylgeranyl diphosphate synthase, type II: CHRYMOREF3P_4004.

Reaction sequence 2 (genes listed for only part of it):
(1) Acetyl-CoA <=> Acetoacetyl-CoA. 2 Acetyl-CoA <=> CoA + Acetoacetyl-CoA (R00238, EC 2.3.1.9). Catalysed by acetyl-CoA C-acetyltransferase: phaA (CHRYMOREF3P_0060), phaA (CHRYMOREF3P_0697), CHRYMOREF3P_3116.
(2) Acetoacetyl-CoA + Acetyl-CoA => (S)-3-Hydroxy-3-methylglutaryl-CoA. (S)-3-Hydroxy-3-methylglutaryl-CoA + CoA <=> Acetyl-CoA + H2O + Acetoacetyl-CoA (R01978, EC 2.3.3.10). Catalysed by hydroxymethylglutaryl-CoA synthase: CHRYMOREF3P_1718.
(3) (S)-3-Hydroxy-3-methylglutaryl-CoA => (R)-Mevalonate. Reaction R02082. No gene is listed for this step.
(4) (R)-Mevalonate => (R)-5-Phosphomevalonate. ATP + (R)-Mevalonate <=> ADP + (R)-5-Phosphomevalonate (R02245, EC 2.7.1.36). Catalysed by mevalonate kinase: CHRYMOREF3P_0694.
(5) (R)-5-Phosphomevalonate => (R)-5-Diphosphomevalonate. Reaction R03245. No gene is listed for this step.
(6) (R)-5-Diphosphomevalonate => Isopentenyl diphosphate. ATP + (R)-5-Diphosphomevalonate <=> ADP + Orthophosphate + Isopentenyl diphosphate + CO2 (R01121, EC 4.1.1.33). Catalysed by diphosphomevalonate decarboxylase: CHRYMOREF3P_1617.
(7) Isopentenyl diphosphate <=> Dimethylallyl diphosphate (R01123, EC 5.3.3.2). Catalysed by isopentenyl-diphosphate Delta-isomerase: idi (CHRYMOREF3P_4535).

Further reactions:
* (S)-3-Hydroxy-3-methylglutaryl-CoA <=> (R)-Mevalonate. (R)-Mevalonate + CoA + 2 NAD+ <=> (S)-3-Hydroxy-3-methylglutaryl-CoA + 2 NADH + 2 H+ (R02081, EC 1.1.1.88). Catalysed by hydroxymethylglutaryl-CoA reductase: CHRYMOREF3P_2153.
* trans,trans-Farnesyl diphosphate => di-trans,poly-cis-Undecaprenyl diphosphate. trans,trans-Farnesyl diphosphate + 8 Isopentenyl diphosphate <=> di-trans,poly-cis-Undecaprenyl diphosphate + 8 Diphosphate (R06447, EC 2.5.1.31). Catalysed by undecaprenyl diphosphate synthase: ispU (CHRYMOREF3P_2524).
* trans,trans-Farnesyl diphosphate => all-trans-Octaprenyl diphosphate. trans,trans-Farnesyl diphosphate + 5 Isopentenyl diphosphate <=> all-trans-Octaprenyl diphosphate + 5 Diphosphate (R09248, EC 2.5.1.90). Catalysed by octaprenyl-diphosphate synthase: CHRYMOREF3P_1334.

This pathway is Terpenoid backbone biosynthesis - Chryseobacterium sp. JV274.
KEGG pathway chrj00900
Class: Metabolism > Metabolism of terpenoids and polyketides

Modules complete in this genome:
* C10-C20 isoprenoid biosynthesis, bacteria (M00364)
